AGORA2 Bacillus cereus MSX A1: Exchange/demand reaction
Organism: Bacillus cereus MSX A1
204 reactions and 134 genes.

- ATP + H2O → ADP + H+ + phosphate in the cytosol. Demand for ATP, Cytosolic, no gene assigned.
- → DNA replication in the cytosol. DNA replication, encoded by (II5_RS03265 or WP_000276480.1 or WP_000528221.1) and II5_RS30460 and II5_RS01555 and (II5_RS04415 or WP_000375173.1) and (II5_RS29320 or II5_RS13265 or II5_RS17325 or II5_RS06400) and unknown gene and II5_RS07085 and II5_RS23680 and (WP_001282868.1 or II5_RS25070) and (WP_000981963.1 or II5_RS25175 or WP_000982013.1 or II5_RS14075) and II5_RS05785 and II5_RS01680 and II5_RS25030 and (WP_001286957.1 or WP_000520743.1 or II5_RS05860) and II5_RS05680 and (WP_000435979.1 or II5_RS25075) and (II5_RS25095 or WP_000428018.1) and unknown gene and II5_RS23675 and (WP_001199753.1 or II5_RS04410) and II5_RS07080 and (II5_RS25090 or II5_RS11525) and II5_RS03125.
- → Protein biosynthesis in the cytosol. Protein biosynthesis, encoded by II5_RS24595 and II5_RS00855 and II5_RS02525 and II5_RS24575 and II5_RS05735 and II5_RS24485 and II5_RS25100 and II5_RS25170 and II5_RS24995 and II5_RS05890 and II5_RS24550 and II5_RS24725 and II5_RS24640 and II5_RS24445 and II5_RS01705 and II5_RS01770 and II5_RS05805 and II5_RS24600 and II5_RS24495 and unknown gene and II5_RS24715 and II5_RS24620 and II5_RS23630 and II5_RS02205 and II5_RS24560 and II5_RS24605 and unknown gene and II5_RS24565 and II5_RS02805 and II5_RS24450 and II5_RS02515 and II5_RS24530 and II5_RS23625 and II5_RS24580 and II5_RS02730 and II5_RS24615 and II5_RS24475 and II5_RS30495 and II5_RS25905 and II5_RS24675 and II5_RS01710 and II5_RS05400 and II5_RS24665 and II5_RS24610 and II5_RS24790 and II5_RS05825 and II5_RS24490 and II5_RS23620 and II5_RS03195 and (II5_RS25745 or II5_RS14045) and II5_RS24540 and II5_RS01305 and II5_RS24570 and (II5_RS08350 or II5_RS18995) and II5_RS24535 and (II5_RS03030 or II5_RS03400) and II5_RS24670 and (II5_RS05540 or II5_RS14020) and II5_RS24545 and II5_RS24525 and II5_RS24585 and II5_RS01775 and II5_RS24520 and II5_RS03130 and (WP_000655456.1 or II5_RS24860) and II5_RS24635 and II5_RS25180 and II5_RS05985 and unknown gene and (II5_RS05690 or WP_000598805.1) and II5_RS24555 and (II5_RS27225 or II5_RS01290) and II5_RS24590 and II5_RS01765 and II5_RS25195 and (II5_RS14005 or II5_RS02735) and (II5_RS01695 or WP_000023094.1 or II5_RS13220).
- → RNA transcription in the cytosol. RNA transcription, encoded by unknown gene and II5_RS24650 and II5_RS25235 and II5_RS24655 and II5_RS05820 and II5_RS25230 and (II5_RS25105 or WP_000726621.1) and (II5_RS03270 or WP_000764066.1) and II5_RS24480 and II5_RS05780 and II5_RS05945 and II5_RS17195 and unknown gene.
Boundary reactions, cytosol, leaves the system: 2-(Hydroxymethyl)phenol; 4-Hydroxy-benzyl alcohol; 5-deoxyribose; 5-Methylthio-D-ribose; S-Adenosyl-4-methylthio-2-oxobutanoate; Hydroquinone; Sodium; Biotin; 5-Deoxyadenosine; teichuronic acid (GlcA + GalNac, 45 repeating unit); [ThiS protein].
Boundary reactions, cytosol, both ways: 4,5-dihydroxy-2,3-pentanedione; Produced biomass; Peptidoglycan polymer (n-1 subunits); Sulfur; Thiocarboxy-[ThiS protein].
Boundary reactions, extracellular space, both ways: 2-Hydroxyphenylacetate; 2-Oxobutanoate; 4-Aminobutanoate; 5-Aminosalicylic Acid (Mesalamine); 5-Fluorouracil; 7-Aminoclonazepam; chenodeoxycholate; L-cysteate(1-); Tyr-194 of apo-glycogenin protein (primer for glycogen synthesis); Acetate; N-Acetyl-5-Aminosalicylic Acid; Acetoacetate; Acetaldehyde; N-acetyl-D-glucosamine; N-Acetylisoniazid; (R)-Acetoin; Adenosine; Adenosylcobalamin; D-alanine; L-alanine; L-alanyl-L-aspartate; L-alanyl-L-glutamine; L-alanyl-L-glutamate; L-alanylglycine; L-alanyl-L-histidine; L-alanyl-L-leucine; L-alanyl-L-threonine; 7-Amino Nitrozepam; Arbutin; L-arginine; Arsenobetaine; L-asparagine; arsenite; arsenate; L-aspartate; (R)-3-hydroxybutyrate; R R 2 3 Butanediol; Biotin; Butyrate; butanesulfonate; benzoate; Benzamide; calcium(2+); Cadmium; cellobiose; L-cysteinylglycine; Chloramphenicol; Choline; Cholate; Citrate; Chloride; Carbon dioxide; Co2+; crotonobetaine; Cu2+; L-cysteine; Clonazepam; deoxycholic acid; Dextrin; Gemcitabine; 2,2-Difluorodeoxyuridine; glycochenodeoxycholate; 2-deoxy-D-ribose; ethanesulfonate; Ethanol; 5-Fluorocytosine; Fe2+; Fe3+; Ferrichrome; Folate; Formate; D-Fructose; galactitol; D-Glucosamine; gamma-butyrobetaine; glycolaldehyde; glycocholate; D-glucose; D-gluconate; L-glutamine; L-glutamate; Glycine; Glycyl-L-asparagine; Glycyl-L-aspartate; glycine betaine; Glycerol; Glycerol 3-phosphate; Gly-Cys; Glycyl-L-glutamine; Glycyl-L-glutamate; glycogen, structure 2 (glycogenin-1,6-{7[1,4-Glc], 4[1,4-Glc]}); glycogen, structure 4 (glycogenin-1,6-{2[1,4-Glc], [1,4-Glc]}); glycogen, structure 5 (glycogenin-2[1,4-Glc]); Glycylleucine; Glycyl-L-methionine; Glycylphenylalanine; Glycylproline; Glycyl-L-tyrosine; proton; Water; Hydrogen sulfide; hexanesulfonate; Hg2+; L-histidine; Hypoxanthine; L-isoleucine; Isethionic acid; Isoniazid; potassium; Kestose (2 fru, 1 glc inulin-type fructo-oligosaccharide); Kestopentaose (4 fru, 1 glc inulin-type fructo-oligosaccharide); Kestotetraose (3 fru, 1 glc inulin-type fructo-oligosaccharide); D-lactate; L-lactate; L-leucine; L-lysine; Maltose; Maltohexaose; maltotriose; D-Mannose; methanol; D-Methionine; L-methionine; L-methionyl-L-alanine; L-methionine-R-sulfoxide; L-Methionine Sulfoxide; magnesium; Mn2+; D-Mannitol; Molybdate; 3-(n-Morpholino)Propanesulfonic Acid; Menaquinone 7; Menaquinone 8; methanesulfonate; Sodium; Nicotinate; Nitrosochloramphenicol; Ammonium; NMN; Nitrite; Nitrate; Nitrazepam, Benzalin, Neozepam; O2; Ornithine; Orotate; oxalate(2-); Lead; L-phenylalanine; Protoheme; hydrogenphosphate.
Boundary reactions, extracellular space, both ways: Pimelate; (R)-Pantothenate; Diphosphate; L-proline; Putrescine; Pyruvate; R406; R788 (Fostamatinib); D-ribose; Riboflavin; Salicin; D-glucitol; D-serine; L-serine; sulfate; Spermidine; starch, structure 1 (1,6-{7[1,4-Glc], 4[1,4-Glc]}); starch, structure 2 (1,6-{2[1,4-Glc], [1,4-Glc]}); Succinate; Sucrose; sulfoacetate; Taurine; taurocholate; taurochenodeoxycholate; Taurodeoxycholic acid; Thiamin; L-threonine; Trehalose; L-tryptophan; L-tyrosine; uracil; L-valine; Xanthine; Zinc.